Th2_SpecificModel_matlab (HelikarLab/COMO): Transport, mitochondrial (part 2 of 3)
Organism: Homo sapiens
456 reactions and 33 genes.

- Octadecenoyl Carnitine (Hypothetical, Position Of Double Bond Unknown) [cytoplasm] ⇌ Octadecenoyl Carnitine (Hypothetical, Position Of Double Bond Unknown) [mitochondrion]. Transport of Octadecenoyl Coenzyme A into Mitochondrial Matrix, encoded by SLC25A20.
- O-Propanoylcarnitine [cytoplasm] → O-Propanoylcarnitine [mitochondrion]. Transport into the mitochondria from cytosol (carnitine), no gene assigned.
- R Total 3 Carnitine [cytoplasm] ⇌ R Total 3 Carnitine [mitochondrion]. R group transport into the mitochondria, encoded by SLC25A20.
- 6Z,9Z,12Z,15Z-Octadecatetraenoylcarnitine [cytoplasm] → 6Z,9Z,12Z,15Z-Octadecatetraenoylcarnitine [mitochondrion]. Transport into the mitochondria (carnitine), no gene assigned.
- 9Z,12Z,15Z,18Z,21Z-Tetracosapentaenoylcarnitine [cytoplasm] → 9Z,12Z,15Z,18Z,21Z-Tetracosapentaenoylcarnitine [mitochondrion]. Transport into the mitochondria (carnitine), no gene assigned.
- 6Z,9Z,12Z,15Z,18Z-Tetracosapentaenoylcarnitine [cytoplasm] → 6Z,9Z,12Z,15Z,18Z-Tetracosapentaenoylcarnitine [mitochondrion]. Transport into the mitochondria (carnitine), no gene assigned.
- 9Z,12Z,15Z,18Z-Tetracosatetraenoylcarnitine [cytoplasm] → 9Z,12Z,15Z,18Z-Tetracosatetraenoylcarnitine [mitochondrion]. Transport into the mitochondria (carnitine), no gene assigned.
- 5Z,8Z,11Z,14Z,17Z-Eicosapentaenoylcarnitine [cytoplasm] → 5Z,8Z,11Z,14Z,17Z-Eicosapentaenoylcarnitine [mitochondrion]. Transport into the mitochondria (carnitine), no gene assigned.
- 10-Formyltetrahydrofolate-[Glu](5) [mitochondrion] → 10-Formyltetrahydrofolate-[Glu](5) [cytoplasm]. 5-glutamyl-10FTHF transport, mitochondrial, no gene assigned. mechanism is unknown IT
- 10-Formyltetrahydrofolate-[Glu](6) [mitochondrion] → 10-Formyltetrahydrofolate-[Glu](6) [cytoplasm]. 6-glutamyl-10FTHF transport, mitochondrial, no gene assigned. mechanism is unknown IT
- 10-Formyltetrahydrofolate-[Glu](7) [mitochondrion] → 10-Formyltetrahydrofolate-[Glu](7) [cytoplasm]. 7-glutamyl-10FTHF transport, mitochondrial, no gene assigned. mechanism is unknown IT
- 10-Formyltetrahydrofolate [cytoplasm] ⇌ 10-Formyltetrahydrofolate [mitochondrion]. 10-Formyltetrahydrofolate mitochondrial transport via diffusion, no gene assigned.
- 11-Deoxycortisol [cytoplasm] ⇌ 11-Deoxycortisol [mitochondrion]. 11-deoxycortisol intracellular transport, no gene assigned. unknown mechanism NJ
- 11-Deoxycorticosterone [cytoplasm] ⇌ 11-Deoxycorticosterone [mitochondrion]. 11-deoxycorticosterone intracellular transport, no gene assigned. unknown mechanism NJ
- 1-Alpha,25-Dihydroxyvitamin D2 [mitochondrion] ⇌ 1-Alpha,25-Dihydroxyvitamin D2 [cytoplasm]. 1A25HVITD2tm, no gene assigned.
- 24R,25-Dihyoxyvitamin D2 [mitochondrion] → 24R,25-Dihyoxyvitamin D2 [cytoplasm]. 24,25-Dihydroxyvitamin D2 transport from mitochondria, no gene assigned.
- (24R)-24,25-Dihydroxycalciol [mitochondrion] → (24R)-24,25-Dihydroxycalciol [cytoplasm]. 24,25-Dihydroxyvitamin D3 transport from mitochondria, no gene assigned.
- 25-Hydroxyvitamin D2 [cytoplasm] → 25-Hydroxyvitamin D2 [mitochondrion]. 25-hydroxyvitamin D2 transport in mitochondria, no gene assigned.
- Calcidiol [cytoplasm] → Calcidiol [mitochondrion]. 25-hydroxyvitamin D3 transport in mitochondria, no gene assigned.
- 2-Methyl-3-Hydroxy-Butyrate [mitochondrion] → 2-Methyl-3-Hydroxy-Butyrate [cytoplasm]. Transport of 2-Methyl-3-Hydroxy-Butyrate, Mitochondrial, no gene assigned. no evidence found for such a reaction, difussion is assumed, as detected in urine (HMDB00354).
- 2-Methyl-3-Oxo-Valerate [mitochondrion] → 2-Methyl-3-Oxo-Valerate [cytoplasm]. Transport of 2-Methyl-3-Oxo-Valerate, Mitochondrial, no gene assigned. no evidence found for such a reaction, difussion is assumed, as detected in urine (HMDB00408).
- 2-Methyl-3-Oxopropanoate [cytoplasm] → 2-Methyl-3-Oxopropanoate [mitochondrion]. Transport of 2-Methyl-3-Oxopropanoate, Mitochondrial, no gene assigned. taken from adipocyte model
- 3-(4-Hydroxyphenyl)Lactate [cytoplasm] + H+ [cytoplasm] ⇌ 3-(4-Hydroxyphenyl)Lactate [mitochondrion] + H+ [mitochondrion]. Transport of 3-(4-Hydroxyphenyl)Lactate, Mitochondrial, no gene assigned.
- D-3-Amino-Isobutanoate [cytoplasm] ⇌ D-3-Amino-Isobutanoate [mitochondrion]. Transport of 3aib D into mitochondria, no gene assigned.
- 3-Hydroxyisovaleric Acid [mitochondrion] → 3-Hydroxyisovaleric Acid [cytoplasm]. Transport of 3-Hydroxy-Isovalerate, Mitochondrial, no gene assigned. no evidence found for such reaction, but detected in blood, urine, feces, and csf (HMDB00754)
- 3-Hydroxy-2-Methylpropanoate [mitochondrion] → 3-Hydroxy-2-Methylpropanoate [cytoplasm]. Transport of 3-Hydroxy-Isobutyrate, Mitochondrial, no gene assigned. no evidence found for such a reaction, difussion is assumed, as detected in blood, csf, urine, and saliva (HMDB00023).
- 3-Hydroxypropionate [cytoplasm] ⇌ 3-Hydroxypropionate [mitochondrion]. Transport of 3-Hydroxypropionate, Mitochondrial, no gene assigned.
- 3-Methyl-Glutaconate [mitochondrion] → 3-Methyl-Glutaconate [cytoplasm]. Transport of 3-Methyl-Glutaconate, Mitochondrial, no gene assigned. no evidence found for such a reaction, difussion is assumed, as detected in urine (HMDB00522).
- 3-Methyl-2-Oxobutanoate [cytoplasm] + H+ [cytoplasm] → 3-Methyl-2-Oxobutanoate [mitochondrion] + H+ [mitochondrion]. 3-methyl-2-oxobutanoate mitochondrial transport via proton symport, no gene assigned.
- 3-Methyl-2-Oxopentanoate [cytoplasm] + H+ [cytoplasm] → 3-Methyl-2-Oxopentanoate [mitochondrion] + H+ [mitochondrion]. 3-Methyl-2-oxopentanoate mitochondrial transport via proton symport, no gene assigned.
- 3-Hydroxy-Glutarate [mitochondrion] → 3-Hydroxy-Glutarate [cytoplasm]. Transport of 3-Hydroxy-Glutarate, Mitochondrial, no gene assigned. no evidence found for such reaction, but detected in urine (HMDB00428)
- 4-Aminobutanoate [cytoplasm] ⇌ 4-Aminobutanoate [mitochondrion]. 4 aminobutanoate mitochondrial transport via diffusion, no gene assigned.
- 4-Hydroxybenzoate [mitochondrion] ⇌ 4-Hydroxybenzoate [cytoplasm]. 4 Hydroxybenzoate mitochondrial transport, no gene assigned. No evidence found for such reaction, so diffusion assumed.
- 4-Methyl-2-Oxopentanoate [cytoplasm] + H+ [cytoplasm] → 4-Methyl-2-Oxopentanoate [mitochondrion] + H+ [mitochondrion]. 4-methyl-2-oxopentanoate mitochondrial transport  via proton symport, no gene assigned.
- 4-Methylpentanal [cytoplasm] ⇌ 4-Methylpentanal [mitochondrion]. 4-methylpentanal transport (mitochondria), no gene assigned.
- 4-Hydroxy-Butyrate [mitochondrion] → 4-Hydroxy-Butyrate [cytoplasm]. Transport of 4-Hydroxy-Butyrate, Mitochondrial, no gene assigned. no evidence found for such reaction, but detected in urine (HMDB00710)
- Pentaglutamyl Folate (Thf) [mitochondrion] → Pentaglutamyl Folate (Thf) [cytoplasm]. 5-glutamyl-THF transport,m mitochondrial, no gene assigned. unknown mechanism. IT
- Hexaglutamyl Folate (Dhf) [mitochondrion] → Hexaglutamyl Folate (Dhf) [cytoplasm]. 6-glutamyl-DHF transport,m mitochondrial, no gene assigned. unknown mechanism. IT
- Hexaglutamyl Folate (Thf) [mitochondrion] → Hexaglutamyl Folate (Thf) [cytoplasm]. 6-glutamyl-THF transport,m mitochondrial, no gene assigned. unknown mechanism. IT
- Heptaglutamyl Folate (Dhf) [mitochondrion] → Heptaglutamyl Folate (Dhf) [cytoplasm]. 7-glutamyl-DHF transport,m mitochondrial, no gene assigned. unknown mechanism. IT
- Heptaglutamyl Folate (Thf) [mitochondrion] → Heptaglutamyl Folate (Thf) [cytoplasm]. 7-glutamyl-THF transport,m mitochondrial, no gene assigned. unknown mechanism. IT
- Ammonioacetone [mitochondrion] → Ammonioacetone [cytoplasm]. Aminoacetone transport (mitochondrial), no gene assigned.
- Acetoacetate [cytoplasm] + H+ [cytoplasm] ⇌ Acetoacetate [mitochondrion] + H+ [mitochondrion]. Acetoacetate mitochondrial transport via H+ symport, encoded by SLC16A1. IT, TDV changed name from "tm2" to "t2m" - NCD
- Acetoacetate [cytoplasm] + Pyruvate [mitochondrion] ⇌ Acetoacetate [mitochondrion] + Pyruvate [cytoplasm]. Active transport, no gene assigned. CONFIDENCE_LEVEL: 0
- H+ [cytoplasm] + Pyruvate [cytoplasm] → H+ [mitochondrion] + Pyruvate [mitochondrion]. Pyruvate mitochondrial transport via proton symport, encoded by SLC16A1. IF changed name from "tm" to "t2m" - NCD
- Acetaldehyde [mitochondrion] ⇌ Acetaldehyde [cytoplasm]. Acetaldehyde mitochondrial diffusion, no gene assigned.
- Acetone [cytoplasm] + H+ [cytoplasm] ⇌ Acetone [mitochondrion] + H+ [mitochondrion]. Acetone mitochondrial transport via proton symport, encoded by SLC16A1.
- Acetone [mitochondrion] → Acetone [extracellular]. Free Diffusion, no gene assigned.
- N-Acetyl-L-Glutamate [cytoplasm] ⇌ N-Acetyl-L-Glutamate [mitochondrion]. Transport of N-Acetyl-L-Glutamate, Mitochondrial, no gene assigned.
- Acetyl-Glycine [mitochondrion] ⇌ Acetyl-Glycine [cytoplasm]. Intra-Cellular Transport of Acetyl-Glycine, no gene assigned. diffusion of acetylglycine for secretion into blood
- Acetylhomoserine [mitochondrion] ⇌ Acetylhomoserine [cytoplasm]. Transport of Acetyl Homoserine, Intracellular, no gene assigned. no evidence for such reaction, diffusion is assumed.
- Acetyl Isoleucine (Chemspider Id: 9964364) [mitochondrion] ⇌ Acetyl Isoleucine (Chemspider Id: 9964364) [cytoplasm]. Transport of Acetyl Isoleucine, Intracellular, no gene assigned. no evidence for such reaction, diffusion is assumed.
- N-Acetylleucine [mitochondrion] ⇌ N-Acetylleucine [cytoplasm]. Transport of Acetyl Leucine, Intracellular, no gene assigned. no evidence for such reaction, diffusion is assumed.
- Acetate [cytoplasm] + H+ [cytoplasm] ⇌ Acetate [mitochondrion] + H+ [mitochondrion]. Acetate mitochondrial transport via proton symport, no gene assigned.
- Acetyl-Threonine [mitochondrion] ⇌ Acetyl-Threonine [cytoplasm]. Intra-Cellular Transport of Acetyl-Threonine, no gene assigned. diffusion of acetyl-threonine for secretion into blood
- N-Acetyl-Tyrosine [mitochondrion] → N-Acetyl-Tyrosine [cytoplasm]. Transport of N-Acetyl-Tyrosine into Cytosol, no gene assigned. N-acetyl-tyrosine is a urinary biomarker for IEMs
- Agmatine [mitochondrion] ⇌ Agmatine [cytoplasm]. AGRMtm, no gene assigned. Moreover,  the  experiment  clearly  documents  that  ag-matine transport also works from inside to outside the cell. The  transport  mechanism  was  independent  of  Na+. However, from our point of view, the agmatinetransport  mechanism  in  rat  brain  may  well  correspond  toeither OCT2 or EMT
- S-Adenosyl-L-Homocysteine [mitochondrion] ⇌ S-Adenosyl-L-Homocysteine [cytoplasm]. AHCYStd, no gene assigned.
- Aldosterone [cytoplasm] ⇌ Aldosterone [mitochondrion]. Aldosterone intracellular transport, no gene assigned. specific mechanism not known NJ
- S-Adenosyl-L-Methionine [cytoplasm] ⇌ S-Adenosyl-L-Methionine [mitochondrion]. AMETtd, no gene assigned.
- L-Asparagine [cytoplasm] → L-Asparagine [mitochondrion]. L-asparagine transport, mitochondrial, no gene assigned.
- ADP [cytoplasm] + ATP [mitochondrion] → ADP [mitochondrion] + ATP [cytoplasm]. ADP/ATP transporter, mitochondrial (EC 3.6.3.14), encoded by SLC25A4 or SLC25A6 or SLC25A5.
- Beta-Alanine [cytoplasm] ⇌ Beta-Alanine [mitochondrion]. Beta-alanine transport, mitochondria, no gene assigned.
- N-Benzoylglycinate [mitochondrion] ⇌ N-Benzoylglycinate [cytoplasm]. Intracellular Transport for Benzoyl-Glycine, no gene assigned. No evidence found for such reaction, added for resolving deadend
- (R)-3-Hydroxybutyrate [cytoplasm] + H+ [cytoplasm] ⇌ (R)-3-Hydroxybutyrate [mitochondrion] + H+ [mitochondrion]. (R)-3-Hydroxybutanoate mitochondrial transport via H+ symport, no gene assigned.
- Biotin [cytoplasm] + H+ [cytoplasm] ⇌ Biotin [mitochondrion] + H+ [mitochondrion]. Biotin reversible transport via proton symport, mitochondria, encoded by SLC16A1.
- Butyrate [cytoplasm] + H+ [cytoplasm] ⇌ Butyrate [mitochondrion] + H+ [mitochondrion]. Butyrate mitochondrial transport via proton symport, reversible, encoded by SLC16A1.
- Benzoate [cytoplasm] ⇌ Benzoate [mitochondrion]. Intracellular Transport of Benzoate, no gene assigned. No evidence found for such reaction, added for resolving deadend
- N-Acetylmethionine [cytoplasm] ⇌ N-Acetylmethionine [mitochondrion]. Transport of N-Acetylmethionine, Intracellular, no gene assigned. Transport of N-acetylaspartate via murine sodium/dicarboxylate cotransporter NaDC3 and expression of this transporter and aspartoacylase II in ocular tissues in mouse. IT: I changed the intracellular transport to diffusion only as Na1[m] does not exist yet in the model
- Prostaglandin-A2 [mitochondrion] ⇌ Prostaglandin-A2 [cytoplasm]. Transport of Prostaglandin A2, Intracellular, no gene assigned. no evidence for such reaction,diffusion is assumed.
- Cob(Ii)Alamin [cytoplasm] → Cob(Ii)Alamin [mitochondrion]. Cob(II)alamine transport, mitochondrial, encoded by MMAA.
- Cytidine-5'-Diphosphate-Diacylglycerol [cytoplasm] ⇌ Cytidine-5'-Diphosphate-Diacylglycerol [mitochondrion]. Intracellular transport, no gene assigned. unknown mechanism, presumed diffusion NJ
- 3-Methylcrotonoylglycine [mitochondrion] → 3-Methylcrotonoylglycine [cytoplasm]. 3-Methyl-Crotonyl-Glycine Transport, Mitochondrial, no gene assigned.
- 3-O-Methyldopa [cytoplasm] → 3-O-Methyldopa [mitochondrion]. Transport of 3-Methoxy-Tyrosine into Mitochondrial, no gene assigned. Aromatic l-aminoacid decarboxylase (AADC) deficiency is a neurotransmitter defect leading to a combined deficiency of catecholamines and serotonin. Patients are usually detected in infancy due to developmental delay, hypotonia, and extrapyramidal movements. Diagnosis is based on an abnormal neurotransmitter metabolite profile in CSF and reduced AADC activity in plasma. An elevation of vanillactic acid (VLA) has been described as the only abnormality detected in organic acid analysis (OA) of urine. We report a patient who presented in the neonatal period with lethargy, hypotonia, metabolic acid
- Isovalerylglycine [mitochondrion] → Isovalerylglycine [cytoplasm]. Isovalerylglycine Transport, Mitochondrial, no gene assigned.
- 2-Methylbutyrylglycine [mitochondrion] → 2-Methylbutyrylglycine [cytoplasm]. 2-Methylbutyrylglycine Transport, Mitochondrial, no gene assigned. Normal human urine contains small amounts (less than 4 mg/g of creatinine) of 2-ethylhydracrylic acid, formed, we believe, by a previously undisclosed endogenous catabolic pathway for the oxidation of a newly described series of R metabolites of isoleucine. 2. Urinary excretion of 2-ethylhydracrylic acid is variably increased in defects of isoleucine oxidation at distal steps in the catabolic pathway (3-oxoacyl-CoA thiolase deficiency and methylmalonyl-CoA mutase deficiency) and is diminished when proximal steps of the oxidative pathway are blocked as in branched-chain oxo acid decarboxylase d
- Choline [cytoplasm] ⇌ Choline [mitochondrion]. Choline transport via diffusion (cytosol to mitochondria), no gene assigned.
- Cholesterol [lysosome] ⇌ Cholesterol [mitochondrion]. Cholesterol intracellular transport, encoded by STARD3. PMID 12770731. specific mechanism not known, proton dependence for trans-mit transport has been suggested, however directionality and stoichiometry has not yet been elucidated. see PMID: 12770731 and others NJ. NS: transport from lysozyme to mitochondria?
- Cholesterol [endoplasmic_reticulum] ⇌ Cholesterol [mitochondrion]. Cholesterol intracellular transport, no gene assigned. PMID 12770731. specific mechanism not known, proton dependence for trans-mit transport has been suggested, however directionality and stoichiometry has not yet been elucidated. see PMID: 12770731 and others NJ
- Cholesterol [cytoplasm] ⇌ Cholesterol [mitochondrion]. Cholesterol intracellular transport, no gene assigned. PMID 12770731. specific mechanism not known, proton dependence for trans-mit transport has been suggested, however directionality and stoichiometry has not yet been elucidated. see PMID: 12770731 and others NJ
- CO2 [cytoplasm] ⇌ CO2 [mitochondrion]. CO2 transport  diffusion   mitochondrial, no gene assigned.
- Cortisol [cytoplasm] ⇌ Cortisol [mitochondrion]. Cortisol intracellular transport, no gene assigned. unknown mechanism NJ
- Corticosterone [cytoplasm] ⇌ Corticosterone [mitochondrion]. Corticosterone intracellular transport, no gene assigned. unknown mechanism NJ
- Hydrogen Cyanide [cytoplasm] ⇌ Hydrogen Cyanide [mitochondrion]. Cyanide transport via diffusion (mitochondrial), no gene assigned. assumed to be readily diffusible  MM
- H+ [cytoplasm] + (R)-Lactate [cytoplasm] ⇌ H+ [mitochondrion] + (R)-Lactate [mitochondrion]. D lactate transport  mitochondrial, encoded by SLC16A1.
- Deoxyadenosine Triphosphate [cytoplasm] → Deoxyadenosine Triphosphate [mitochondrion]. DATPtm, no gene assigned.
- Deoxycytidylic Acid [mitochondrion] ⇌ Deoxycytidylic Acid [cytoplasm]. DCMPtm, no gene assigned.
- Deoxycytidine-5'-Triphosphate [cytoplasm] → Deoxycytidine-5'-Triphosphate [mitochondrion]. DCTPtm, no gene assigned.
- All Trans Decaprenyl Diphosphate [cytoplasm] ⇌ All Trans Decaprenyl Diphosphate [mitochondrion]. Lipid, flip-flop intracellular transport, no gene assigned. PMID 12840657. ubiquinone precursor, transport by "diffusion" -> actually beleived to be flip-flop mechanism (PMID: 12840657). NJ
- Deoxyguanosine [cytoplasm] ⇌ Deoxyguanosine [mitochondrion]. Deoyguanosine transport in mitochondria, no gene assigned.
- Deoxyguanosine-5'-Triphosphate [cytoplasm] → Deoxyguanosine-5'-Triphosphate [mitochondrion]. Deoxynucleotide carrier (dgtp), mitochondrial, no gene assigned.
- Dihydroxyacetone Phosphate [mitochondrion] → Dihydroxyacetone Phosphate [cytoplasm]. DHAPtc, no gene assigned.
- 7,8-Dihydrofolate [cytoplasm] ⇌ 7,8-Dihydrofolate [mitochondrion]. Dihydrofolate reversible mitochondrial transport, no gene assigned.
- N,N-Dimethylglycine [cytoplasm] ⇌ N,N-Dimethylglycine [mitochondrion]. Dimethylglycine transport via diffusion (cytosol to mitochondria), no gene assigned.
- ADP [mitochondrion] + Deoxyadenosine Triphosphate [cytoplasm] → ADP [cytoplasm] + Deoxyadenosine Triphosphate [mitochondrion]. DATP transport via ADP antiport, encoded by SLC25A19.
- ATP [mitochondrion] + Deoxyadenosine Triphosphate [cytoplasm] → ATP [cytoplasm] + Deoxyadenosine Triphosphate [mitochondrion]. DATP transport via ATP antiport, encoded by SLC25A19.
- ADP [mitochondrion] + Deoxyuridine-5'-Triphosphate [cytoplasm] → ADP [cytoplasm] + Deoxyuridine-5'-Triphosphate [mitochondrion]. DUTP transport via ADP antiport, encoded by SLC25A19.
- ATP [mitochondrion] + Deoxyuridine-5'-Triphosphate [cytoplasm] → ATP [cytoplasm] + Deoxyuridine-5'-Triphosphate [mitochondrion]. DUTP transport via ATP antiport, encoded by SLC25A19.
- ATP [mitochondrion] + Deoxythymidine-5'-Triphosphate [cytoplasm] → ATP [cytoplasm] + Deoxythymidine-5'-Triphosphate [mitochondrion]. DTTP transport via ATP antiport, encoded by SLC25A19.
- ADP [mitochondrion] + Deoxythymidine-5'-Triphosphate [cytoplasm] → ADP [cytoplasm] + Deoxythymidine-5'-Triphosphate [mitochondrion]. DTTP transport via ADP antiport, encoded by SLC25A19.
- ADP [mitochondrion] + Deoxycytidine-5'-Triphosphate [cytoplasm] → ADP [cytoplasm] + Deoxycytidine-5'-Triphosphate [mitochondrion]. DCTP transport via ADP antiport, encoded by SLC25A19.
- ATP [mitochondrion] + Deoxycytidine-5'-Triphosphate [cytoplasm] → ATP [cytoplasm] + Deoxycytidine-5'-Triphosphate [mitochondrion]. DCTP transport via ATP antiport, encoded by SLC25A19.
- ATP [mitochondrion] + Deoxyguanosine-5'-Triphosphate [cytoplasm] → ATP [cytoplasm] + Deoxyguanosine-5'-Triphosphate [mitochondrion]. DGTP transport via ATP antiport, encoded by SLC25A19.
- ADP [mitochondrion] + Deoxyguanosine-5'-Triphosphate [cytoplasm] → ADP [cytoplasm] + Deoxyguanosine-5'-Triphosphate [mitochondrion]. DGTP transport via ADP antiport, encoded by SLC25A19.
- Deoxythymidine-5'-Triphosphate [cytoplasm] → Deoxythymidine-5'-Triphosphate [mitochondrion]. DTTPtm, no gene assigned.
- Formaldehyde [mitochondrion] ⇌ Formaldehyde [cytoplasm]. Formaldehyde transport via diffusion (mitochondrial), no gene assigned.
- Iron (Fe2+) [cytoplasm] + H+ [cytoplasm] → Iron (Fe2+) [mitochondrion] + H+ [mitochondrion]. Iron (II) transport, no gene assigned. TDV Lange H, 1999.
- Formate [mitochondrion] ⇌ Formate [cytoplasm]. FORt2m, no gene assigned.
- 5-Formiminotetrahydrofolate + 2 H+ ⇌ 5,10-Methenyltetrahydrofolate + Ammonium in the cytoplasm. FORTHFC (EC 3.2.1.18), encoded by FTCD. taken from adipocyte model
- Fumarate [cytoplasm] + Sulfite [mitochondrion] ⇌ Fumarate [mitochondrion] + Sulfite [cytoplasm]. Fumarate:sulfite antiport, mitochondrial, encoded by SLC25A10.
- Fumarate [cytoplasm] + Sulfate [mitochondrion] ⇌ Fumarate [mitochondrion] + Sulfate [cytoplasm]. Fumarate:sulfate antiport, mitochondrial, encoded by SLC25A10.
- Fumarate [cytoplasm] + Orthophosphate [mitochondrion] ⇌ Fumarate [mitochondrion] + Orthophosphate [cytoplasm]. Fumarate transport, mitochondrial, encoded by SLC25A10.
- Fumarate [cytoplasm] + Thiosulfate [mitochondrion] ⇌ Fumarate [mitochondrion] + Thiosulfate [cytoplasm]. Fumarate:thiosulfate antiport, mitochondrial, encoded by SLC25A10.
- Fumarate [cytoplasm] + Succinate [mitochondrion] ⇌ Fumarate [mitochondrion] + Succinate [cytoplasm]. r0821, encoded by SLC25A10.
- Fumarate [cytoplasm] + (S)-Malate [mitochondrion] ⇌ Fumarate [mitochondrion] + (S)-Malate [cytoplasm]. Mitochondrial Carrier (MC) TCDB:2.A.29.2.2, encoded by SLC25A10.
- 2-Oxoglutarate [mitochondrion] + (S)-Malate [cytoplasm] ⇌ 2-Oxoglutarate [cytoplasm] + (S)-Malate [mitochondrion]. Dicarboxylate/tricarboxylate carrier (mal:akg), mitochondrial, encoded by SLC25A11 or SLC25A10.
- 2-Oxoglutarate [cytoplasm] + Succinate [mitochondrion] ⇌ 2-Oxoglutarate [mitochondrion] + Succinate [cytoplasm]. Mitochondrial Carrier (MC) TCDB:2.A.29.2.2, encoded by SLC25A10.
- 2-Oxoglutarate [cytoplasm] + Citrate [mitochondrion] ⇌ 2-Oxoglutarate [mitochondrion] + Citrate [cytoplasm]. r2373, encoded by SLC25A1.
- Cis-Aconitate [mitochondrion] + 2-Oxoglutarate [cytoplasm] ⇌ Cis-Aconitate [cytoplasm] + 2-Oxoglutarate [mitochondrion]. Mitochondrial Carrier (MC) TCDB:2.A.29.7.2, encoded by SLC25A1.
- Cis-Aconitate [cytoplasm] + Citrate [mitochondrion] ⇌ Cis-Aconitate [mitochondrion] + Citrate [cytoplasm]. Mitochondrial Carrier (MC) TCDB:2.A.29.7.2, encoded by SLC25A1.
- Cis-Aconitate [cytoplasm] + Isocitric Acid [mitochondrion] ⇌ Cis-Aconitate [mitochondrion] + Isocitric Acid [cytoplasm]. Mitochondrial Carrier (MC) TCDB:2.A.29.7.2, encoded by SLC25A1.
- Cis-Aconitate [mitochondrion] + Succinate [cytoplasm] ⇌ Cis-Aconitate [cytoplasm] + Succinate [mitochondrion]. Mitochondrial Carrier (MC) TCDB:2.A.29.7.2, encoded by SLC25A1.
- Cis-Aconitate [mitochondrion] + (S)-Malate [cytoplasm] ⇌ Cis-Aconitate [cytoplasm] + (S)-Malate [mitochondrion]. Mitochondrial Carrier (MC) TCDB:2.A.29.7.2, encoded by SLC25A1.
- Cis-Aconitate [mitochondrion] + Oxalate [cytoplasm] ⇌ Cis-Aconitate [cytoplasm] + Oxalate [mitochondrion]. Mitochondrial Carrier (MC) TCDB:2.A.29.7.2, encoded by SLC25A1.
- Cis-Aconitate [cytoplasm] + 2-Oxoglutarate [mitochondrion] + H+ [cytoplasm] → Cis-Aconitate [mitochondrion] + 2-Oxoglutarate [cytoplasm] + H+ [mitochondrion]. Mitochondrial Carrier (MC) TCDB:2.A.29.7.2, encoded by SLC25A1.
- Cis-Aconitate [mitochondrion] + Phosphoenolpyruvate [cytoplasm] → Cis-Aconitate [cytoplasm] + Phosphoenolpyruvate [mitochondrion]. Mitochondrial Carrier (MC) TCDB:2.A.29.7.2, encoded by SLC25A1.
- Cis-Aconitate [cytoplasm] + H+ [cytoplasm] + Succinate [mitochondrion] → Cis-Aconitate [mitochondrion] + H+ [mitochondrion] + Succinate [cytoplasm]. Mitochondrial Carrier (MC) TCDB:2.A.29.7.2, encoded by SLC25A1.
- Sulfate [mitochondrion] + Succinate [cytoplasm] ⇌ Sulfate [cytoplasm] + Succinate [mitochondrion]. Mitochondrial Carrier (MC) TCDB:2.A.29.2.2, encoded by SLC25A10.
- (S)-Malate [cytoplasm] + Sulfate [mitochondrion] ⇌ (S)-Malate [mitochondrion] + Sulfate [cytoplasm]. Malate:sulfate antiport, mitochondrial, encoded by SLC25A10.
- Citrate [cytoplasm] + (S)-Malate [mitochondrion] ⇌ Citrate [mitochondrion] + (S)-Malate [cytoplasm]. Citrate transport  mitochondrial, encoded by SLC25A1. antiport with malate IF
- Citrate [cytoplasm] + Phosphoenolpyruvate [mitochondrion] ⇌ Citrate [mitochondrion] + Phosphoenolpyruvate [cytoplasm]. Citrate transport  mitochondrial, encoded by SLC25A1. antiport with PEP IF
- Citrate [mitochondrion] → Citrate [cytoplasm]. Citratetransporter,mitochondrial, no gene assigned.
- Citrate [cytoplasm] + H+ [cytoplasm] + (S)-Malate [mitochondrion] → Citrate [mitochondrion] + H+ [mitochondrion] + (S)-Malate [cytoplasm]. HMR 4964, encoded by SLC25A1.
- Citrate [cytoplasm] + Succinate [mitochondrion] ⇌ Citrate [mitochondrion] + Succinate [cytoplasm]. Mitochondrial Carrier (MC) TCDB:2.A.29.7.2, encoded by SLC25A1.
- Citrate [cytoplasm] + Isocitric Acid [mitochondrion] ⇌ Citrate [mitochondrion] + Isocitric Acid [cytoplasm]. r0917, encoded by SLC25A1.
- Citrate [mitochondrion] + Oxalate [cytoplasm] ⇌ Citrate [cytoplasm] + Oxalate [mitochondrion]. Mitochondrial Carrier (MC) TCDB:2.A.29.7.2, encoded by SLC25A1.
- 2-Oxoglutarate [mitochondrion] + Citrate [cytoplasm] + H+ [cytoplasm] → 2-Oxoglutarate [cytoplasm] + Citrate [mitochondrion] + H+ [mitochondrion]. Mitochondrial Carrier (MC) TCDB:2.A.29.7.2, encoded by SLC25A1.
- 2-Oxoglutarate [cytoplasm] + Orthophosphate [mitochondrion] → 2-Oxoglutarate [mitochondrion] + Orthophosphate [cytoplasm]. Mitochondrial Carrier (MC) TCDB:2.A.29.2.7, encoded by SLC25A10.
- 2-Oxoglutarate [mitochondrion] + H+ [cytoplasm] + Isocitric Acid [cytoplasm] → 2-Oxoglutarate [cytoplasm] + H+ [mitochondrion] + Isocitric Acid [mitochondrion]. Mitochondrial Carrier (MC) TCDB:2.A.29.7.2, encoded by SLC25A1.
- 2-Oxoglutarate [mitochondrion] + Reduced Glutathione [cytoplasm] ⇌ 2-Oxoglutarate [cytoplasm] + Reduced Glutathione [mitochondrion]. Mitochondrial Carrier (MC) TCDB:2.A.29.2.1, encoded by SLC25A11.
- Reduced Glutathione [cytoplasm] + Orthophosphate [mitochondrion] ⇌ Reduced Glutathione [mitochondrion] + Orthophosphate [cytoplasm]. Mitochondrial Carrier (MC) TCDB:2.A.29.2.7, encoded by SLC25A10.
- Isocitric Acid [mitochondrion] + (S)-Malate [cytoplasm] ⇌ Isocitric Acid [cytoplasm] + (S)-Malate [mitochondrion]. r0913, encoded by SLC25A1.
- Isocitric Acid [mitochondrion] + Succinate [cytoplasm] ⇌ Isocitric Acid [cytoplasm] + Succinate [mitochondrion]. Mitochondrial Carrier (MC) TCDB:2.A.29.7.2, encoded by SLC25A1.
- Isocitric Acid [mitochondrion] + Oxalate [cytoplasm] ⇌ Isocitric Acid [cytoplasm] + Oxalate [mitochondrion]. Mitochondrial Carrier (MC) TCDB:2.A.29.7.2, encoded by SLC25A1.
- H+ [cytoplasm] + Isocitric Acid [cytoplasm] + Succinate [mitochondrion] → H+ [mitochondrion] + Isocitric Acid [mitochondrion] + Succinate [cytoplasm]. Mitochondrial Carrier (MC) TCDB:2.A.29.7.2, encoded by SLC25A1.
- Isocitric Acid [mitochondrion] + Phosphoenolpyruvate [cytoplasm] → Isocitric Acid [cytoplasm] + Phosphoenolpyruvate [mitochondrion]. Mitochondrial Carrier (MC) TCDB:2.A.29.7.2, encoded by SLC25A1.
- H+ [cytoplasm] + Isocitric Acid [cytoplasm] + (S)-Malate [mitochondrion] → H+ [mitochondrion] + Isocitric Acid [mitochondrion] + (S)-Malate [cytoplasm]. Mitochondrial Carrier (MC) TCDB:2.A.29.7.2, encoded by SLC25A1.
- (S)-Malate [mitochondrion] + Oxaloacetate [cytoplasm] ⇌ (S)-Malate [cytoplasm] + Oxaloacetate [mitochondrion]. MALOAtm, no gene assigned. taken from adipocyte model
- (S)-Malate [cytoplasm] + Sulfite [mitochondrion] ⇌ (S)-Malate [mitochondrion] + Sulfite [cytoplasm]. Malate:sulfite antiport, mitochondrial, encoded by SLC25A10.
- (S)-Malate [cytoplasm] + Orthophosphate [mitochondrion] ⇌ (S)-Malate [mitochondrion] + Orthophosphate [cytoplasm]. Malate transport  mitochondrial, encoded by SLC25A10.
- (S)-Malate [cytoplasm] + Thiosulfate [mitochondrion] ⇌ (S)-Malate [mitochondrion] + Thiosulfate [cytoplasm]. Malate:thiosulfate antiport, mitochondrial, encoded by SLC25A10.
- Cis-Aconitate [cytoplasm] + H+ [cytoplasm] + (S)-Malate [mitochondrion] → Cis-Aconitate [mitochondrion] + H+ [mitochondrion] + (S)-Malate [cytoplasm]. Mitochondrial Carrier (MC) TCDB:2.A.29.7.2, encoded by SLC25A1.
- Sulfite [mitochondrion] + Succinate [cytoplasm] ⇌ Sulfite [cytoplasm] + Succinate [mitochondrion]. Mitochondrial Carrier (MC) TCDB:2.A.29.2.2, encoded by SLC25A10.
- Malonate [cytoplasm] + Sulfite [mitochondrion] ⇌ Malonate [mitochondrion] + Sulfite [cytoplasm]. Mitochondrial Carrier (MC) TCDB:2.A.29.2.2, encoded by SLC25A10.
- Malonate [cytoplasm] + Orthophosphate [mitochondrion] ⇌ Malonate [mitochondrion] + Orthophosphate [cytoplasm]. Mitochondrial Carrier (MC) TCDB:2.A.29.2.2, encoded by SLC25A10.
- Malonate [cytoplasm] + Sulfate [mitochondrion] ⇌ Malonate [mitochondrion] + Sulfate [cytoplasm]. Mitochondrial Carrier (MC) TCDB:2.A.29.2.2, encoded by SLC25A10.
- Citrate [cytoplasm] + H+ [cytoplasm] + Succinate [mitochondrion] → Citrate [mitochondrion] + H+ [mitochondrion] + Succinate [cytoplasm]. Mitochondrial Carrier (MC) TCDB:2.A.29.7.2, encoded by SLC25A1.
- Orthophosphate [mitochondrion] + Succinate [cytoplasm] ⇌ Orthophosphate [cytoplasm] + Succinate [mitochondrion]. SUCCt2m, encoded by SLC25A10.
- H+ [cytoplasm] + Isocitric Acid [cytoplasm] + Oxalate [mitochondrion] → H+ [mitochondrion] + Isocitric Acid [mitochondrion] + Oxalate [cytoplasm]. Mitochondrial Carrier (MC) TCDB:2.A.29.7.2, encoded by SLC25A1.
- Oxalate [cytoplasm] + Orthophosphate [mitochondrion] ⇌ Oxalate [mitochondrion] + Orthophosphate [cytoplasm]. Mitochondrial Carrier (MC) TCDB:2.A.29.2.7, encoded by SLC25A10.
- Citrate [cytoplasm] + H+ [cytoplasm] + Oxalate [mitochondrion] → Citrate [mitochondrion] + H+ [mitochondrion] + Oxalate [cytoplasm]. Mitochondrial Carrier (MC) TCDB:2.A.29.7.2, encoded by SLC25A1.
- Cis-Aconitate [cytoplasm] + H+ [cytoplasm] + Oxalate [mitochondrion] → Cis-Aconitate [mitochondrion] + H+ [mitochondrion] + Oxalate [cytoplasm]. Mitochondrial Carrier (MC) TCDB:2.A.29.7.2, encoded by SLC25A1.
- Gd3 [cytoplasm] → Gd3 [mitochondrion]. Transport of Gd3, Mitochondrial, no gene assigned.
- L-Glutamine [cytoplasm] → L-Glutamine [mitochondrion]. L-glutamine transport via electroneutral transporter, no gene assigned. TV (6/7/2005) Study in rat liver (Soboll, 1991)
- L-Glutamate 5-Semialdehyde [mitochondrion] ⇌ L-Glutamate 5-Semialdehyde [cytoplasm]. Glutamate semi-aldehyde transport, mitochondrial, no gene assigned. added during gap filling. No evidence found for such a reaction.